Alternate Carbon Metabolism in Thermus thermophilus HB8
Subsystem of KBase model GCF_000091545.1, a genome-scale metabolic model of Thermus thermophilus HB8. It holds 5 reactions and 7 genes.
The model file names no subsystems; reactions are grouped by the subsystem or pathway that their identifiers have in BiGG, VMH, KEGG or MetaCyc, so a group may be only a fragment of its pathway.

1. Lactose galactohydrolase, EC 3.2.1.108, 3.2.1.23
   H2O + LACT ⇌ D-Glucose + Galactose  (cytosol)
   Genes: TTH_RS10425 [TTHB087] and TTH_RS10160 [TTHB032]

2. Amylomaltase (maltohexaose), EC 2.4.1.25
   Maltose + Maltohexaose ⇌ D-Glucose + Maltoheptaose  (cytosol)
   Genes: malQ [TTHA1261]

3. Glycolate oxidase
   Glycolate + Ubiquinone-8 ⇌ Glyoxalate + Ubiquinol-8  (cytosol)
   Genes: TTH_RS00340 [TTHA0065] and TTH_RS02630 [TTHA0504] and glcF [TTHA0503] and TTH_RS02635 [TTHA0505]

4. Glycolate oxidase
   Glycolate + Menaquinone 8 → Glyoxalate + Menaquinol 8  (cytosol)
   Genes: TTH_RS00340 [TTHA0065] and glcF [TTHA0503] and TTH_RS02630 [TTHA0504] and TTH_RS02635 [TTHA0505]

5. Glycolate oxidase
   Glycolate + 2-Demethylmenaquinone 8 → Glyoxalate + 2-Demethylmenaquinol 8  (cytosol)
   Genes: TTH_RS00340 [TTHA0065] and glcF [TTHA0503] and TTH_RS02630 [TTHA0504] and TTH_RS02635 [TTHA0505]